Galactose metabolism in Limosilactobacillus fermentum
Subsystem of Lactobacillus fermentum strain DSM 20055 (Tjmoutinho/Lactobacillus), a genome-scale metabolic model of Limosilactobacillus fermentum. It holds 14 reactions and 10 genes.
The model file names no subsystems; reactions are grouped by the subsystem or pathway that their identifiers have in BiGG, VMH, KEGG or MetaCyc, so a group may be only a fragment of its pathway.

1. UDPglucose 4-epimerase (rxn00214_c), EC 5.1.3.2
   UDP-glucose <=> UDP-galactose  (cytosol)
   Genes: 1613__SBML_DOT(SBML_DOT__peg_._72

2. UDP-D-galactopyranose furanomutase (rxn00358_c), EC 5.4.99.9
   UDP-galactose <=> UDP-D-galacto-1,4-furanose  (cytosol)
   Genes: 1613__SBML_DOT(SBML_DOT__peg_._159

3. UTP:alpha-D-galactose-1-phosphate uridylyltransferase (rxn00355_c), EC 2.7.7.10
   UTP + D-Galactose 1-phosphate <=> PPi + UDP-galactose  (cytosol)
   Genes: 1613__SBML_DOT(SBML_DOT__peg_._1893

4. D-Galactose 6-phosphate ketol-isomerase (rxn02318_c), EC 5.3.1.26
   6-Phospho-D-galactose <=> D-Tagatose 6-phosphate  (cytosol)
   Genes: 1613__SBML_DOT(SBML_DOT__peg_._1512

5. UTP:D-Tagatose 6-phosphate 1-phosphotransferase (rxn02316_c), EC 2.7.1.11
   UTP + D-Tagatose 6-phosphate <=> UDP + H+ + D-Tagatose 1,6-biphosphate  (cytosol)
   Genes: 1613__SBML_DOT(SBML_DOT__peg_._1323 or 1613__SBML_DOT(SBML_DOT__peg_._1601

6. CTP:D-Tagatose 6-phosphate 1-phosphotransferase (rxn02315_c), EC 2.7.1.11
   CTP + D-Tagatose 6-phosphate <=> H+ + CDP + D-Tagatose 1,6-biphosphate  (cytosol)
   Genes: 1613__SBML_DOT(SBML_DOT__peg_._1323 or 1613__SBML_DOT(SBML_DOT__peg_._1601

7. ATP:D-tagatose-6-phosphate 1-phosphotransferase (rxn02314_c), EC 2.7.1.11, 2.7.1.144, 2.7.1.56
   ATP + D-Tagatose 6-phosphate <=> ADP + H+ + D-Tagatose 1,6-biphosphate  (cytosol)
   Genes: (1613__SBML_DOT(SBML_DOT__peg_._1323 or 1613__SBML_DOT(SBML_DOT__peg_._1601) or 1613__SBML_DOT(SBML_DOT__peg_._1892

8. ITP:D-Tagatose 6-phosphate 1-phosphotransferase (rxn02317_c), EC 2.7.1.11
   ITP + D-Tagatose 6-phosphate <=> H+ + IDP + D-Tagatose 1,6-biphosphate  (cytosol)
   Genes: 1613__SBML_DOT(SBML_DOT__peg_._1323 or 1613__SBML_DOT(SBML_DOT__peg_._1601

9. a-galactosidase (stachyose) (rxn02596_c), EC 3.2.1.22
   H2O + Stachyose => Galactose + Melitose  (cytosol)
   Genes: 1613__SBML_DOT(SBML_DOT__peg_._1895

10. melibiose galactohydrolase (rxn00817_c), EC 3.2.1.22
   H2O + Melibiose <=> D-Glucose + Galactose  (cytosol)
   Genes: 1613__SBML_DOT(SBML_DOT__peg_._1895

11. ATP:D-galactose 1-phosphotransferase (rxn00808_c), EC 2.7.1.6
   ATP + Galactose <=> ADP + H+ + D-Galactose 1-phosphate  (cytosol)
   Genes: 1613__SBML_DOT(SBML_DOT__peg_._1892

12. Raffinose galactohydrolase (rxn00818_c), EC 3.2.1.22
   H2O + Melitose => Sucrose + Galactose  (cytosol)
   Genes: 1613__SBML_DOT(SBML_DOT__peg_._1895

13. 2-dehydro-3-deoxy-D-galactonate-6-phosphate D-glyceraldehyde-3-phosphate-lyase (pyruvate-forming) (rxn00783_c), EC 4.1.2.21, 4.1.2.55
   2-Dehydro-3-deoxy-D-galactonate 6-phosphate <=> Pyruvate + Glyceraldehyde3-phosphate  (cytosol)
   Genes: 1613__SBML_DOT(SBML_DOT__peg_._1605

14. rxn03838 (rxn03838_c), EC 3.2.1.22
   H2O + Manninotriose => Galactose + Melibiose  (cytosol)
   Genes: 1613__SBML_DOT(SBML_DOT__peg_._1895

Genes: 1613__SBML_DOT, SBML_DOT__peg_._1323, SBML_DOT__peg_._1601, SBML_DOT__peg_._1892, SBML_DOT__peg_._72, SBML_DOT__peg_._159, SBML_DOT__peg_._1512, SBML_DOT__peg_._1895, SBML_DOT__peg_._1893, SBML_DOT__peg_._1605